iPfu, Genome-scale metabolic model of Pyrococcus furiosus Strain DSM 3638 (zhanglab/GEM-iPfu): genome-scale metabolic model of an organism or community that the file does not name
File b971180d_YM_GAPN_closed.sbml in the GitHub repository zhanglab/GEM-iPfu.

The model has 750 reactions, 777 metabolites and 576 genes. Metabolites by compartment: cytosol 650, extracellular space 127.

Subsystems (reactions, genes):
- Reactions with no subsystem: 113, 87
- "Transport": 77, 132
- Exchange and demand reactions: 77, 0
- "Nucleotide metabolism": 52, 33
- "Branch-chain amino acids metabolism, Valine, leucine and isoleucine metabolism": 24, 18
- "Central Metabolism": 23, 19
- "Lipid metabolism": 22, 17
- "Vitamins Cofactor Biosynthesis": 21, 17
- "Aromatic amino acid biosynthesis, Phenylalanine, tyrosine and tryptophan biosynthesis": 17, 17
- "Cysteine and methionine metabolism": 15, 16
- "Central carbon metabolism, Glycolysis or Gluconeogenesis": 15, 14
- "Aromatic amino acids metabolism, Tyrosine, Tryptophan and Phenylalanine Metabolism": 15, 14
- "Folate biosynthesis": 11, 5
- "Polyamine biosynthesis": 10, 5
- "Lysine biosynthesis": 10, 15
- "Histidine metabolism": 10, 9
- "Starch and sucrose metabolism": 9, 3
- "Alanine and Aspartate Metabolism": 9, 10
- "Biosynthesis of compatible solute": 9, 8
- "Biomass": 8, 0
- "Central carbon metabolism, Pentose bisphosphate pathway": 8, 6
- "Nicotinate and Nicotinamide Metabolism": 7, 6
- "Arginine biosynthesis": 6, 7
- "Arginine and proline metabolism": 6, 6
- "Amino sugar and nucleotide sugar metabolism": 6, 6
- "Vitamin and cofactor biosynthesis, Thiamine metabolism": 6, 2
- "Coenzyme A Biosynthesis": 5, 4
- "Nucleotide metabolism, Purine metabolism": 5, 3
- "Glutamate metabolism": 5, 4
- "Glycine and Serine Metabolism": 5, 5
- "Central carbon metabolism, Pentose phosphate pathway": 5, 3
- "Glycan degradation, Chitin degradation I (archaea)": 5, 3
- "Cyanoamino acid metabolism": 5, 1
- "Glycine, serine and threonine metabolism": 4, 4
- "Cysteine Metabolism": 4, 3
- "Antioxidation": 4, 3
- "Thiamine metabolism": 4, 3
- "Histidine Metabolism": 4, 4
- "Energy metabolism": 4, 37
- "Threonine and Lysine Metabolism": 3, 4
- "Branch-chain amino acids metabolism, Valine, leucine and isoleucine biosynthesis": 3, 5
- "Nicotinate and nicotinamide metabolism": 3, 1
- "Arginine and Proline Metabolism": 3, 3
- "Riboflavin metabolism": 3, 1
- "Other": 3, 3
- "Chloroalkane and chloroalkene degradation": 3, 3
- "transport": 2, 7
- "Central carbon metabolism, Citrate cycle, Pyruvate metabolism": 2, 8
- "Central carbon metabolism, Glycolysis or Gluconeogenesis, amino acid degradation": 2, 5
- "Alanine, aspartate and glutamate metabolism": 2, 2
- "Alanine, aspartate and glutamate metabolism, CoA biosynthesis": 2, 1
- "Glycine and Theronine metaboism": 2, 2
- "Central carbon metabolism, Citrate cycle, amino acid degradation": 2, 3
- "Pyrimidine metabolism": 2, 2
- "Central carbon metabolism, Citrate cycle": 2, 3
- "Galactose metabolism, Amino sugar and nucleotide sugar metabolism": 2, 2
- "Glycan biosynthesis": 2, 2
- "Arginine biosynthesis, Alanine, aspartate and glutamate metabolism": 2, 2
- "Pantothenate and CoA biosynthesis": 2, 1
- "One carbon pool by folate": 2, 0
- "Central carbon metabolism, Citrate cycle, Glyoxylate and dicarboxylate metabolism, Carbon fixation pathways in prokaryotes": 2, 1
- "Styrene degradation": 2, 1
- "Methionine Metabolism": 2, 4
- "Ubiquinone and other terpenoid-quinone biosynthesis": 2, 1
- "Naphthalene degradation": 2, 2
- "DMSO reduction": 1, 0
- "Nitrogen metabolism": 1, 1
- "Glutamine Metabolism, Nicotinate and Nicotinamide Metabolism": 1, 1
- "Cysteine and Serine metabolism": 1, 1
- "Branch-chain amino acids metabolism, Valine, leucine and isoleucine metabolism, Butanoate metabolism, C5-Branched dibasic acid metabolism": 1, 1
- "Glutamine Metabolism": 1, 1
- "Purine metabolism": 1, 0
- "Pyruvate metabolism": 1, 1
- "Central carbon metabolism, Citrate cycle, Glyoxylate and dicarboxylate metabolism": 1, 1
- "Glyoxylate and dicarboxylate metabolism, Methane metabolism": 1, 1
- "Monobactam biosynthesis, Sulfur metabolism": 1, 2
- "Pyrimidine metabolism, Alanine, aspartate and glutamate metabolism": 1, 2
- "Glycine, serine and threonine metabolism, Methane metabolism, Carbon metabolism": 1, 1
- "Glyoxylate and dicarboxylate metabolism": 1, 1
- "Alanine, aspartate and glutamate metabolism, Amino sugar and nucleotide sugar metabolism": 1, 2
- "sulfur metabolism": 1, 0
- "Cysteine and methionine metabolism, One carbon pool by folate": 1, 1
- "Central carbon metabolism, Pentose phosphate pathway, Nucleotide metabolism, Purine metabolism": 1, 1
- "Central carbon metabolism, Glycolysis or Gluconeogenesis, Pentose phosphate pathway": 1, 1
- "Branch-chain amino acids metabolism, Valine, leucine and isoleucine metabolism, Pyruvate metabolism": 1, 3
- "Valine, leucine and isoleucine biosynthesis": 1, 0
- "Aromatic amino acid biosynthesis, Phenylalanine, tyrosine and tryptophan biosynthesis, Novobiocin biosynthesis": 1, 2
- "Nucleotide metabolism, DMSO reduction": 1, 1
- "Lysine degradation": 1, 0
- "Butanoate metabolism": 1, 2
- "Coenzyme A Biosynthesis, Pantothenate and CoA biosynthesis": 1, 1
- "Tryptophan metabolism": 1, 1
- "Amino Acid Metabolism": 1, 1
- "Tyrosine metabolism": 1, 2
- "Selenocompound metabolism": 1, 2
- ["Ubiquinone and other terpenoid-quinone biosynthesis", "Biosynthesis of secondary metabolites"]: 1, 1
- "Valine, leucine and isoleucine degradation": 1, 1
- "Aminobenzoate degradation": 1, 1
- "Sulfur metabolism": 1, 1
- "Nucleotide metabolism, Purine Metabolism": 1, 1
- "Methane metabolism": 1, 1
- "Vitamin and cofactor biosynthesis, Riboflavin metabolism": 1, 0
- "Monobactam biosynthesis, Lysine biosynthesis": 1, 1
- "Lipoic acid metabolism": 1, 1
- "Arginine Metabolism": 1, 0
- "Acetoin production": 1, 0
- "Cysteine and Cysteine and methionine metabolism": 1, 1
- "Lipid Cell Wall Metabolism": 1, 0
- "Energy Metabolism": 1, 2
- "Central carbon metabolism, Pentose phoshate pathway": 1, 0
- "Polyamine biosynthesis, Methionine metabolism": 1, 0